A KEGG organism pathway
Organism: Clostridium botulinum B Eklund 17B (NRP) (Prokaryotes > Bacteria > Clostridia > Clostridium)
Derived from the reference map by orthology, which does not show that the pathway is active here.

[Reactions]
  Hexanoyl-CoA => trans-Hex-2-enoyl-CoA. Hexanoyl-CoA + FAD <=> trans-Hex-2-enoyl-CoA + FADH2 (R04751, EC 1.3.8.1). Catalysed by butyryl-CoA dehydrogenase: bcd (CLL_A0374), CLL_A1988, CLL_A1365.
  3-Oxohexanoyl-CoA <=> Butanoyl-CoA + Acetyl-CoA. Acetyl-CoA + Butanoyl-CoA <=> CoA + 3-Oxohexanoyl-CoA (R01177, EC 2.3.1.9). Catalysed by acetyl-CoA C-acetyltransferase: CLL_A0490.
  Butanoyl-CoA => Crotonoyl-CoA. Butanoyl-CoA + FAD <=> FADH2 + Crotonoyl-CoA (R01175, EC 1.3.8.1). Catalysed by butyryl-CoA dehydrogenase: bcd, CLL_A1988, CLL_A1365.
  Acetoacetyl-CoA <=> Acetyl-CoA. 2 Acetyl-CoA <=> CoA + Acetoacetyl-CoA (R00238, EC 2.3.1.9). Catalysed by acetyl-CoA C-acetyltransferase: CLL_A0490.
  Aldehyde <=> Fatty acid. Aldehyde + NAD+ + H2O <=> Fatty acid + NADH + H+ (R00631, EC 1.2.1.3). Catalysed by aldehyde dehydrogenase (NAD+): CLL_A1665.

Name of this pathway: Fatty acid degradation - Clostridium botulinum B Eklund 17B (NRP)
KEGG pathway cbk00071
Class: Metabolism > Lipid metabolism
